Metabolic pathways - Eulemur rufifrons (Bennett's brown lemur) (part 8 of 12)
KEGG pathway eruf01100
Organism: Eulemur rufifrons (Bennett's brown lemur) (Eukaryotes > Animals > Mammals > Primates)
Derived from the reference map by orthology, which does not show that the pathway is active here.
Only part of this genome's gene assignments is listed here.

Further reactions
Thiosulfate <=> Sulfite. Thiosulfate + Cyanide ion <=> Sulfite + Thiocyanate (R01931, EC 2.8.1.1). Catalysed by thiosulfate/3-mercaptopyruvate sulfurtransferase: TST, MPST.
ADP <=> AMP. ADP + H2O <=> AMP + Orthophosphate (R00122, EC 3.6.1.5). Catalysed by apyrase: ENTPD1, ENTPD3, ENTPD8.
AMP <=> Adenosine. ATP + Adenosine <=> ADP + AMP (R00185, EC 2.7.1.20). Catalysed by adenosine kinase: ADK (138376642).
AMP <=> Adenine. AMP + Diphosphate <=> Adenine + 5-Phospho-alpha-D-ribose 1-diphosphate (R00190, EC 2.4.2.7). Catalysed by adenine phosphoribosyltransferase: APRT (138373776).
P1,P4-Bis(5'-adenosyl)tetraphosphate <=> ATP. P1,P4-Bis(5'-adenosyl)tetraphosphate + H2O <=> ATP + AMP (R00184, EC 3.6.1.17). Catalysed by bis(5'-nucleosidyl)-tetraphosphatase: NUDT2 (138387365).
ATP <=> AMP. ATP + H2O <=> AMP + Diphosphate (R00087, EC 3.6.1.9). Catalysed by ectonucleotide pyrophosphatase/phosphodiesterase family member 1/3: ENPP3, ENPP1.
ATP <=> 3',5'-Cyclic AMP. ATP <=> 3',5'-Cyclic AMP + Diphosphate (R00089, EC 4.6.1.1). Catalysed by adenylate cyclase 1: ADCY1; adenylate cyclase 2: ADCY2; adenylate cyclase 3: ADCY3; adenylate cyclase 4: ADCY4; adenylate cyclase 5: ADCY5; adenylate cyclase 6: ADCY6; adenylate cyclase 7: ADCY7; adenylate cyclase 8: ADCY8; adenylate cyclase 9: ADCY9.
3',5'-Cyclic AMP <=> AMP. 3',5'-Cyclic AMP + H2O <=> AMP (R00191, EC 3.1.4.17, 3.1.4.53). Catalysed by cAMP-specific phosphodiesterase 4: PDE4B (138390681), PDE4D (138398329), PDE4C (138399337), PDE4A (138400577); dual 3',5'-cyclic-AMP and -GMP phosphodiesterase 11: PDE11A; calcium/calmodulin-dependent 3',5'-cyclic nucleotide phosphodiesterase: PDE1C, PDE1A, PDE1B; cGMP-dependent 3',5'-cyclic phosphodiesterase: PDE2A; high affinity cAMP-specific 3',5'-cyclic phosphodiesterase 7: PDE7A (138381851), PDE7B (138395553); high affinity cAMP-specific and IBMX-insensitive 3',5'-cyclic phosphodiesterase 8: 138381920, PDE8B (138398336); cAMP and cAMP-inhibited cGMP 3',5'-cyclic phosphodiesterase 10: PDE10A; cGMP-inhibited 3',5'-cyclic phosphodiesterase A: PDE3A.
dATP <=> dADP. dATP + Pyruvate <=> dADP + Phosphoenolpyruvate (R01138, EC 2.7.1.40). Catalysed by pyruvate kinase: PKM; pyruvate kinase isozymes R/L: PKLR.
dADP <=> dAMP. ATP + dAMP <=> ADP + dADP (R01547, EC 2.7.4.3). Catalysed by adenylate kinase: AK6.
dAMP <=> Deoxyadenosine. dAMP + H2O <=> Deoxyadenosine + Orthophosphate (R02088, EC 3.1.3.5, 3.1.3.89). Catalysed by 5'-nucleotidase: NT5C2, NT5C1A, NT5C, NT5M, NT5DC4, NT5C1B; 5'-deoxynucleotidase: HDDC2; 5'-nucleotidase: NT5E.
Deoxyadenosine <=> Deoxyinosine. Deoxyadenosine + H2O <=> Deoxyinosine + Ammonia (R02556, EC 3.5.4.4). Catalysed by adenosine deaminase: ADA.
dAMP <=> Deoxyadenosine. ATP + Deoxyadenosine <=> ADP + dAMP (R02089, EC 2.7.1.76). Catalysed by deoxycitidine/deoxyadenosine/deoxyguanosine kinase: DCK.
Sulfite <=> Sulfate. Sulfite + Oxygen + H2O <=> Sulfate + Hydrogen peroxide (R00533, EC 1.8.3.1). Catalysed by sulfite oxidase: SUOX (138396258).
Hydrogen sulfide <=> S-Sulfanylglutathione. Hydrogen sulfide + Glutathione + Quinone <=> S-Sulfanylglutathione + Hydroquinone (R11929, EC 1.8.5.8). Catalysed by eukaryotic sulfide quinone oxidoreductase: SQOR (138376268).
S-Sulfanylglutathione <=> Sulfite. S-Sulfanylglutathione + Oxygen + H2O <=> Glutathione + Sulfite (R08678, EC 1.13.11.18). Catalysed by sulfur dioxygenase: ETHE1 (138374426).
Cob(I)yrinate a,c diamide <=> Adenosyl cobyrinate a,c diamide. Cob(I)yrinate a,c diamide + ATP <=> Adenosyl cobyrinate a,c diamide + Triphosphate (R05220, EC 2.5.1.17). Catalysed by cob(I)alamin adenosyltransferase: MMAB.
1-(5'-Phosphoribosyl)-5-amino-4-imidazolecarboxamide <=> 5-Amino-4-imidazolecarboxyamide. 1-(5'-Phosphoribosyl)-5-amino-4-imidazolecarboxamide + Diphosphate <=> 5-Amino-4-imidazolecarboxyamide + 5-Phospho-alpha-D-ribose 1-diphosphate (R04378, EC 2.4.2.7). Catalysed by adenine phosphoribosyltransferase: APRT.
IMP <=> Hypoxanthine. IMP + Diphosphate <=> Hypoxanthine + 5-Phospho-alpha-D-ribose 1-diphosphate (R01132, EC 2.4.2.8). Catalysed by hypoxanthine phosphoribosyltransferase: HPRT1.
IMP <=> GMP. IMP + Ammonia + NADP+ <=> GMP + NADPH + H+ (R01134, EC 1.7.1.7). Catalysed by GMP reductase: GMPR2 (138394267), GMPR (138398685).
Dimethylallyl diphosphate <=> tRNA containing 6-isopentenyladenosine. Dimethylallyl diphosphate + tRNA adenine <=> Diphosphate + tRNA containing 6-isopentenyladenosine (R01122, EC 2.5.1.75). Catalysed by tRNA dimethylallyltransferase: TRIT1 (138389408).
3-Methyl-2-oxobutanoic acid <=> [Dihydrolipoyllysine-residue (2-methylpropanoyl)transferase] S-(2-methylpropanoyl)dihydrolipoyllysine. 3-Methyl-2-oxobutanoic acid + Enzyme N6-(lipoyl)lysine <=> [Dihydrolipoyllysine-residue (2-methylpropanoyl)transferase] S-(2-methylpropanoyl)dihydrolipoyllysine + CO2 (R01701, EC 1.2.4.4). Catalysed by 2-oxoisovalerate dehydrogenase E1 component subunit alpha: BCKDHA; 2-oxoisovalerate dehydrogenase E1 component subunit beta: BCKDHB.
2-Oxobutanoate <=> 2-(alpha-Hydroxypropyl)thiamine diphosphate. 2-Oxobutanoate + Thiamin diphosphate <=> 2-(alpha-Hydroxypropyl)thiamine diphosphate + CO2 (R10996, EC 1.2.4.4). Catalysed by 2-oxoisovalerate dehydrogenase E1 component subunit alpha: BCKDHA; 2-oxoisovalerate dehydrogenase E1 component subunit beta: BCKDHB.
2-(alpha-Hydroxypropyl)thiamine diphosphate <=> Enzyme N6-(S-propyldihydrolipoyl)lysine. 2-(alpha-Hydroxypropyl)thiamine diphosphate + Enzyme N6-(lipoyl)lysine <=> Enzyme N6-(S-propyldihydrolipoyl)lysine + Thiamin diphosphate (R10997, EC 1.2.4.4). Catalysed by 2-oxoisovalerate dehydrogenase E1 component subunit alpha: BCKDHA; 2-oxoisovalerate dehydrogenase E1 component subunit beta: BCKDHB.
(S)-3-Methyl-2-oxopentanoic acid <=> [Dihydrolipoyllysine-residue (2-methylpropanoyl)transferase] S-(2-methylbutanoyl)dihydrolipoyllysine. (S)-3-Methyl-2-oxopentanoic acid + Enzyme N6-(lipoyl)lysine <=> [Dihydrolipoyllysine-residue (2-methylpropanoyl)transferase] S-(2-methylbutanoyl)dihydrolipoyllysine + CO2 (R04225, EC 1.2.4.4). Catalysed by 2-oxoisovalerate dehydrogenase E1 component subunit alpha: BCKDHA; 2-oxoisovalerate dehydrogenase E1 component subunit beta: BCKDHB.
(S)-2-Methylbutanoyl-CoA <=> [Dihydrolipoyllysine-residue (2-methylpropanoyl)transferase] S-(2-methylbutanoyl)dihydrolipoyllysine. (S)-2-Methylbutanoyl-CoA + Enzyme N6-(dihydrolipoyl)lysine <=> CoA + [Dihydrolipoyllysine-residue (2-methylpropanoyl)transferase] S-(2-methylbutanoyl)dihydrolipoyllysine (R03174, EC 2.3.1.168). Catalysed by 2-oxoisovalerate dehydrogenase E2 component (dihydrolipoyl transacylase): DBT.
D-Fructose <=> D-Fructose 6-phosphate. ATP + D-Fructose <=> ADP + D-Fructose 6-phosphate (R00760, EC 2.7.1.1). Catalysed by hexokinase: HK1, HKDC1, HK3, HK2.
D-Fructose <=> D-Fructose 1-phosphate. ATP + D-Fructose <=> ADP + D-Fructose 1-phosphate (R00866, EC 2.7.1.3). Catalysed by ketohexokinase: KHK (138399942).
D-Fructose 1-phosphate <=> Glycerone phosphate. D-Fructose 1-phosphate <=> Glycerone phosphate + D-Glyceraldehyde (R02568, EC 4.1.2.13). Catalysed by fructose-bisphosphate aldolase, class I: ALDOB, ALDOC, ALDOA.
alpha-D-Glucose <=> beta-D-Glucose (R01602, EC 5.1.3.3). Catalysed by aldose 1-epimerase: GALM.
beta-D-Glucose <=> beta-D-Glucose 6-phosphate. ATP + beta-D-Glucose <=> ADP + beta-D-Glucose 6-phosphate (R01600, EC 2.7.1.1, 2.7.1.2). Catalysed by hexokinase: HK1, HKDC1, HK3, HK2; glucokinase: GCK.
beta-D-Glucose <=> beta-D-Glucose 6-phosphate. beta-D-Glucose + ADP <=> beta-D-Glucose 6-phosphate + AMP (R09086, EC 2.7.1.147). Catalysed by ADP-dependent glucokinase: ADPGK.
alpha-D-Glucose <=> Dextrin. Dextrin + H2O <=> D-Glucose + Dextrin (R01791, EC 3.2.1.10). Catalysed by sucrase-isomaltase: SI (138386521).
alpha-D-Glucose 6-phosphate <=> alpha-D-Glucose. alpha-D-Glucose 6-phosphate + H2O <=> alpha-D-Glucose + Orthophosphate (R01788, EC 3.1.3.9). Catalysed by glucose-6-phosphatase: G6PC2 (138385369), G6PC1 (138392154), G6PC3 (138392168).
(Man)1 (Ser/Thr)1 <=> (GlcNAc)1 (Man)1 (Ser/Thr)1. UDP-N-acetyl-D-glucosamine + G13027 <=> UDP + G13026 (R07619, EC 2.4.1.-). Catalysed by beta-1,2-N-acetylglucosaminyltransferase: POMGNT1 (138390617).
(GlcNAc)1 (Man)1 (Ser/Thr)1 <=> (GlcNAc)2 (Man)1 (Ser/Thr)1. UDP-N-acetyl-D-glucosamine + G13026 <=> UDP + G13028 (R07621, EC 2.4.1.-). Catalysed by mannosyl alpha-1,6-glycoprotein beta-1,6-N-acetyl-glucosaminyltransferase, isozyme B: MGAT5B.
CTP <=> CMP. CTP + H2O <=> CMP + Diphosphate (R00515, EC 3.6.1.9, 3.6.1.-). Catalysed by ectonucleotide pyrophosphatase/phosphodiesterase family member 1/3: ENPP3, ENPP1; putative bifunctional nucleoside triphosphate pyrophosphatase / methyltransferase: ASMTL (138377993).
CMP <=> Cytidine. CMP + H2O <=> Cytidine + Orthophosphate (R00511, EC 3.1.3.5). Catalysed by 5'-nucleotidase: NT5C2, NT5C1A, NT5C, NT5M, NT5DC4, NT5C1B; 5'-nucleotidase: NT5E.
Cytidine <=> Uridine. Cytidine + H2O <=> Uridine + Ammonia (R01878, EC 3.5.4.5). Catalysed by cytidine deaminase: CDA (138390490).
Malonate <=> Malonyl-CoA. ATP + Malonate + CoA <=> AMP + Diphosphate + Malonyl-CoA (R12300, EC 6.2.1.76, 6.2.1.-). Catalysed by malonyl-CoA/methylmalonyl-CoA synthetase: ACSF3.
CMP <=> Cytidine. ATP + Cytidine <=> ADP + CMP (R00513, EC 2.7.1.48). Catalysed by uridine kinase: UCK1 (138388537), UCK2 (138390917), UCKL1 (138401178).
CMP <=> Cytidine. UTP + Cytidine <=> UDP + CMP (R00516). Catalysed by uridine kinase: UCK1, UCK2, UCKL1.
CMP <=> Cytidine. GTP + Cytidine <=> GDP + CMP (R00517, EC 2.7.1.48). Catalysed by uridine kinase: UCK1, UCK2, UCKL1.
CMP <=> Cytidine. dATP + Cytidine <=> dADP + CMP (R01548). Catalysed by uridine kinase: UCK1, UCK2, UCKL1.
CMP <=> Cytidine. dGTP + Cytidine <=> dGDP + CMP (R02091). Catalysed by uridine kinase: UCK1, UCK2, UCKL1.
CMP <=> Cytidine. dCTP + Cytidine <=> dCDP + CMP (R02371). Catalysed by uridine kinase: UCK1, UCK2, UCKL1.
CMP <=> Cytidine. dUTP + Cytidine <=> dUDP + CMP (R02372). Catalysed by uridine kinase: UCK1, UCK2, UCKL1.
CTP <=> CDP. CTP + H2O <=> CDP + Orthophosphate (R00569, EC 3.6.1.5). Catalysed by apyrase: ENTPD1, ENTPD3, ENTPD8.
CDP <=> CMP. ATP + CMP <=> ADP + CDP (R00512, EC 2.7.4.14). Catalysed by UMP-CMP kinase: CMPK1.
CDP <=> CMP. CDP + H2O <=> CMP + Orthophosphate (R00514, EC 3.6.1.5). Catalysed by apyrase: ENTPD1, ENTPD3, ENTPD8.
dCTP <=> dCMP. dCTP + H2O <=> dCMP + Diphosphate (R01668, EC 3.6.1.12). Catalysed by dCTP diphosphatase: DCTPP1 (138394399).
UTP <=> UDP. UTP + H2O <=> UDP + Orthophosphate (R00159, EC 3.6.1.5). Catalysed by apyrase: ENTPD1, ENTPD3, ENTPD8.
dUDP <=> dUMP. ATP + dUMP <=> ADP + dUDP (R02098, EC 2.7.4.9). Catalysed by dTMP kinase: DTYMK.
dUMP <=> dCMP. dCMP + H2O <=> dUMP + Ammonia (R01663, EC 3.5.4.12). Catalysed by dCMP deaminase: DCTD (138398628).
L-Lysine + Biotin <=> Biocytin. Biocytin + H2O <=> Biotin + L-Lysine (R01077, EC 3.5.1.12). Catalysed by biotinidase: BTD (138388062).
D-Proline <=> 1-Pyrroline-2-carboxylate. D-Proline + Oxygen <=> 1-Pyrroline-2-carboxylate + Hydrogen peroxide (R02894, EC 1.4.3.3). Catalysed by D-amino-acid oxidase: DAO.
Cadaverine <=> 5-Aminopentanal. Cadaverine + H2O + Oxygen <=> 5-Aminopentanal + Ammonia + Hydrogen peroxide (R06740, EC 1.4.3.21). Catalysed by primary-amine oxidase: AOC2 (138391616), AOC3 (138392151), 138392153.
(S)-2,3,4,5-Tetrahydropyridine-2-carboxylate <=> L-Pipecolate. L-Pipecolate + Oxygen <=> (S)-2,3,4,5-Tetrahydropyridine-2-carboxylate + Hydrogen peroxide (R02204, EC 1.5.3.7). Catalysed by sarcosine oxidase / L-pipecolate oxidase: PIPOX.
L-Serine <=> D-Serine (R00589, EC 5.1.1.18). Catalysed by serine racemase: SRR (138391968).
L-Serine <=> Dehydroalanine. L-Serine <=> Dehydroalanine + H2O (R00590, EC 4.3.1.17). Catalysed by L-serine/L-threonine ammonia-lyase: SDS, SDSL.
L-Serine <=> L-Cysteine. L-Serine + Hydrogen sulfide <=> L-Cysteine + H2O (R00891, EC 4.2.1.22). Catalysed by cystathionine beta-synthase: CBS.
L-Serine <=> 5,10-Methylenetetrahydromethanopterin. L-Serine + 5,6,7,8-Tetrahydromethanopterin <=> 5,10-Methylenetetrahydromethanopterin + Glycine + H2O (R09099, EC 2.1.2.1). Catalysed by glycine hydroxymethyltransferase: SHMT1, SHMT2.
Chitin <=> N-Acetyl-D-glucosamine. Chitin + H2O <=> N-Acetyl-D-glucosamine + Chitin (R01206, EC 3.2.1.14). Catalysed by chitinase: CHIT1 (138375631), CHIA (138390388).
N-Acetyl-D-glucosamine <=> N-Acetyl-D-mannosamine (R01207, EC 5.1.3.8). Catalysed by N-acylglucosamine 2-epimerase: RENBP (138378018).
Chitin <=> Chitobiose. Chitin + H2O <=> Chitobiose + Chitin (R02334, EC 3.2.1.14). Catalysed by chitinase: CHIT1, CHIA.
Uroporphyrinogen I <=> Coproporphyrinogen I. Uroporphyrinogen I <=> Coproporphyrinogen I + 4 CO2 (R04972, EC 4.1.1.37). Catalysed by uroporphyrinogen decarboxylase: UROD.
Heme <=> Biliverdin. Heme + 3 [Reduced NADPH---hemoprotein reductase] + 3 Oxygen <=> Biliverdin + CO + Fe2+ + 3 [Oxidized NADPH---hemoprotein reductase] + 3 H2O (R00311, EC 1.14.14.18). Catalysed by heme oxygenase 1: HMOX1 (138396630).
Heme <=> Cytochrome c. Cytochrome c <=> Apocytochrome c + Heme (R02480, EC 4.4.1.17). Catalysed by cytochrome c heme-lyase: HCCS (138378078).
Heme <=> Heme O. Heme + H2O + trans,trans-Farnesyl diphosphate <=> Heme O + Diphosphate (R07411, EC 2.5.1.141). Catalysed by heme o synthase: COX10 (138392432).
L-Proline <=> Hydroxyproline. L-Proline + 2-Oxoglutarate + Oxygen <=> Hydroxyproline + Succinate + CO2 (R01252, EC 1.14.11.2). Catalysed by prolyl 4-hydroxylase: P4HA1 (138375954), P4HA3 (138384012), P4HA2 (138392867).
Hydroxyproline <=> L-1-Pyrroline-3-hydroxy-5-carboxylate. Hydroxyproline + NAD+ <=> L-1-Pyrroline-3-hydroxy-5-carboxylate + NADH + H+ (R03291, EC 1.5.1.2). Catalysed by pyrroline-5-carboxylate reductase: PYCR3, PYCR1, PYCR2.
Hydroxyproline <=> L-1-Pyrroline-3-hydroxy-5-carboxylate. Hydroxyproline + NADP+ <=> L-1-Pyrroline-3-hydroxy-5-carboxylate + NADPH + H+ (R03293, EC 1.5.1.2). Catalysed by pyrroline-5-carboxylate reductase: PYCR3, PYCR1, PYCR2.
alpha-D-Ribose 1-phosphate <=> D-Ribose 5-phosphate (R01057, EC 5.4.2.2, 5.4.2.7). Catalysed by phosphoglucomutase: PGM1; phosphoglucomutase / phosphopentomutase: PGM2.
UMP <=> UTP. UTP + H2O <=> UMP + Diphosphate (R00662, EC 3.6.1.9, 3.6.1.-). Catalysed by ectonucleotide pyrophosphatase/phosphodiesterase family member 1/3: ENPP3, ENPP1; putative bifunctional nucleoside triphosphate pyrophosphatase / methyltransferase: ASMTL.
UMP <=> Uridine. UMP + H2O <=> Uridine + Orthophosphate (R00963, EC 3.1.3.5). Catalysed by 5'-nucleotidase: NT5C2, NT5C1A, NT5C, NT5M, NT5DC4, NT5C1B; 5'-nucleotidase: NT5E.
UMP <=> Uridine. UTP + Uridine <=> UDP + UMP (R00967). Catalysed by uridine kinase: UCK1, UCK2, UCKL1.
UMP <=> Uridine. GTP + Uridine <=> GDP + UMP (R00968, EC 2.7.1.48). Catalysed by uridine kinase: UCK1, UCK2, UCKL1.
UMP <=> Uridine. ITP + Uridine <=> IDP + UMP (R00970). Catalysed by uridine kinase: UCK1, UCK2, UCKL1.
UMP <=> Uridine. dGTP + Uridine <=> dGDP + UMP (R01880). Catalysed by uridine kinase: UCK1, UCK2, UCKL1.
UMP <=> Uridine. dTTP + Uridine <=> dTDP + UMP (R02097). Catalysed by uridine kinase: UCK1, UCK2, UCKL1.
UMP <=> Uridine. dCTP + Uridine <=> dCDP + UMP (R02327). Catalysed by uridine kinase: UCK1, UCK2, UCKL1.
UMP <=> Uridine. dUTP + Uridine <=> dUDP + UMP (R02332). Catalysed by uridine kinase: UCK1, UCK2, UCKL1.
Riboflavin <=> FMN. FMN + H2O <=> Riboflavin + Orthophosphate (R00548, EC 3.1.3.2). Catalysed by tartrate-resistant acid phosphatase type 5: ACP5 (138400863).
FAD <=> FMN. FAD + H2O <=> AMP + FMN (R00160, EC 3.6.1.9). Catalysed by ectonucleotide pyrophosphatase/phosphodiesterase family member 1/3: ENPP3, ENPP1.
Thiamin diphosphate <=> Thiamin monophosphate. Thiamin diphosphate + H2O <=> Thiamin monophosphate + Orthophosphate (R00615, EC 3.6.1.15). Catalysed by nucleoside-triphosphatase: NTPCR.
Thiamin diphosphate <=> Thiamin triphosphate. Thiamin triphosphate + H2O <=> Thiamin diphosphate + Orthophosphate (R00618, EC 3.6.1.28). Catalysed by thiamine-triphosphatase: THTPA (138393979).
1-Phosphatidyl-D-myo-inositol <=> Inositol 1-phosphate. 1-Phosphatidyl-D-myo-inositol + H2O <=> Inositol 1-phosphate + 1,2-Diacyl-sn-glycerol (R03332, EC 3.1.4.11). Catalysed by phosphatidylinositol phospholipase C, gamma-1: PLCG1; phosphatidylinositol phospholipase C, delta: PLCD4, PLCD1, PLCD3; phosphatidylinositol phospholipase C, beta: PLCB2, PLCB3, PLCB1, PLCB4; phosphatidylinositol phospholipase C, gamma-2: PLCG2; phosphatidylinositol phospholipase C, epsilon: PLCE1; phosphatidylinositol phospholipase C, zeta: PLCZ1; phosphatidylinositol phospholipase C, eta: PLCH1, PLCH2.
myo-Inositol + CDP-diacylglycerol <=> 1-Phosphatidyl-D-myo-inositol. CDP-diacylglycerol + myo-Inositol <=> CMP + 1-Phosphatidyl-D-myo-inositol (R01802, EC 2.7.8.11). Catalysed by CDP-diacylglycerol--inositol 3-phosphatidyltransferase: CDIPT (138394221).
1-Phosphatidyl-D-myo-inositol <=> 1-Phosphatidyl-1D-myo-inositol 3-phosphate. ATP + 1-Phosphatidyl-D-myo-inositol <=> ADP + 1-Phosphatidyl-1D-myo-inositol 3-phosphate (R03362, EC 2.7.1.137, 2.7.1.154). Catalysed by phosphatidylinositol 3-kinase: PIK3C3 (138383316); phosphatidylinositol-4-phosphate 3-kinase: PIK3C2B (138375617), PIK3C2A (138385223), PIK3C2G (138397473).
1-Phosphatidyl-D-myo-inositol <=> 1-Phosphatidyl-1D-myo-inositol 3-phosphate. 1-Phosphatidyl-1D-myo-inositol 3-phosphate + H2O <=> 1-Phosphatidyl-D-myo-inositol + Orthophosphate (R03363, EC 3.1.3.64, 3.1.3.67). Catalysed by myotubularin: MTM1 (138377910); phosphatidylinositol-3,4,5-trisphosphate 3-phosphatase and dual-specificity protein phosphatase PTEN: PTEN (138375975).
1-Phosphatidyl-D-myo-inositol <=> 1-Phosphatidyl-1D-myo-inositol 4-phosphate. 1-Phosphatidyl-1D-myo-inositol 4-phosphate + H2O <=> 1-Phosphatidyl-D-myo-inositol + Orthophosphate (R11680, EC 3.1.3.-). Catalysed by phosphatidylinositol 4-phosphatase: SACM1L (138386827); phosphatidylinositol 4-phosphatase: INPP5F (138376657).
1-Phosphatidyl-1D-myo-inositol 4-phosphate <=> 1-Phosphatidyl-D-myo-inositol 4,5-bisphosphate. 1-Phosphatidyl-D-myo-inositol 4,5-bisphosphate + H2O <=> 1-Phosphatidyl-1D-myo-inositol 4-phosphate + Orthophosphate (R04404, EC 3.1.3.36). Catalysed by inositol polyphosphate 5-phosphatase INPP5B/F: OCRL (138377916), INPP5B (138390583); inositol polyphosphate 5-phosphatase INPP5E: INPP5E (138388567); synaptojanin: SYNJ1 (138386113), SYNJ2 (138395088).
1-Phosphatidyl-1D-myo-inositol 4-phosphate <=> 1-Phosphatidyl-1D-myo-inositol 3,4-bisphosphate. ATP + 1-Phosphatidyl-1D-myo-inositol 4-phosphate <=> ADP + 1-Phosphatidyl-1D-myo-inositol 3,4-bisphosphate (R05795, EC 2.7.1.154). Catalysed by phosphatidylinositol-4-phosphate 3-kinase: PIK3C2B, PIK3C2A, PIK3C2G.
1-Phosphatidyl-1D-myo-inositol 3,4-bisphosphate <=> 1-Phosphatidyl-1D-myo-inositol 3-phosphate. 1-Phosphatidyl-1D-myo-inositol 3,4-bisphosphate + H2O <=> 1-Phosphatidyl-1D-myo-inositol 3-phosphate + Orthophosphate (R07299, EC 3.1.3.66). Catalysed by inositol polyphosphate-4-phosphatase: INPP4B, INPP4A.
(GlcN)1 (Ino(acyl)-P)1 (Man)3 (EtN)1 (P)1 <=> (GlcN)1 (Ino(acyl)-P)1 (Man)4 (EtN)1 (P)1. Dolichyl phosphate D-mannose + G00149 <=> Dolichyl phosphate + G00140 (R07129, EC 2.4.1.-). Catalysed by GPI mannosyltransferase 4: PIGZ (138386380).
(GlcN)1 (Ino(acyl)-P)1 (Man)4 (EtN)1 (P)1 <=> (GlcN)1 (Ino(acyl)-P)1 (Man)4 (EtN)2 (P)2. Phosphatidylethanolamine + G00140 <=> 1,2-Diacyl-sn-glycerol + G00141 (R05923, EC 2.7.-.-). Catalysed by GPI ethanolamine phosphate transferase 2/3 subunit F: PIGF.
(GlcN)1 (Ino(acyl)-P)1 (Man)4 (EtN)2 (P)2 <=> (GlcN)1 (Ino(acyl)-P)1 (Man)4 (EtN)3 (P)3. Phosphatidylethanolamine + G00141 <=> 1,2-Diacyl-sn-glycerol + G00151 (R05924, EC 2.7.-.-). Catalysed by GPI ethanolamine phosphate transferase 2/3 subunit F: PIGF; ethanolamine phosphate transferase 2 subunit G: PIGG.
Menaquinone <=> Menaquinol. Menaquinone + H+ + NADH <=> Menaquinol + NAD+ (R02964, EC 1.6.5.2). Catalysed by NAD(P)H dehydrogenase (quinone): NQO1 (138373980).
2-Polyprenyl-6-methoxy-1,4-benzoquinone <=> 2-Polyprenyl-3-methyl-6-methoxy-1,4-benzoquinone. 2-Polyprenyl-6-methoxy-1,4-benzoquinone + S-Adenosyl-L-methionine <=> 2-Polyprenyl-3-methyl-6-methoxy-1,4-benzoquinone + S-Adenosyl-L-homocysteine (R08774). Catalysed by 2-methoxy-6-polyprenyl-1,4-benzoquinol methylase: COQ5.
L-Homocysteine <=> L-Methionine. S-Methyl-L-methionine + L-Homocysteine <=> 2 L-Methionine (R11063, EC 2.1.1.10). Catalysed by homocysteine S-methyltransferase: BHMT2 (138398148).
UDP-glucose <=> D-Glucose 1-phosphate. UDP-glucose + H2O <=> UMP + D-Glucose 1-phosphate (R00287, EC 3.6.1.9). Catalysed by ectonucleotide pyrophosphatase/phosphodiesterase family member 1/3: ENPP3, ENPP1.
Sucrose <=> D-Glucose + D-Fructose. Sucrose + H2O <=> D-Fructose + D-Glucose (R00801, EC 3.2.1.10, 3.2.1.20, 3.2.1.48). Catalysed by sucrase-isomaltase: SI; lysosomal alpha-glucosidase: GAA (138392263); neutral alpha-glucosidase C: GANC (138376655).
D-Glucose 1-phosphate <=> alpha-D-Glucose 1,6-bisphosphate. 3-Phospho-D-glyceroyl phosphate + D-Glucose 1-phosphate <=> 3-Phospho-D-glycerate + alpha-D-Glucose 1,6-bisphosphate (R01660, EC 2.7.1.106). Catalysed by glucose-1,6-bisphosphate synthase: PGM2L1 (138384011).
alpha,alpha-Trehalose <=> D-Glucose. alpha,alpha-Trehalose + H2O <=> 2 D-Glucose (R00010, EC 3.2.1.28). Catalysed by alpha,alpha-trehalase: 138385107.
Cellobiose <=> D-Glucose. Cellobiose + H2O <=> 2 D-Glucose (R00306, EC 3.2.1.21). Catalysed by beta-glucosidase: 138400288.
Cellodextrin <=> Cellobiose. Cellodextrin + (n-2) H2O <=> (n-2) D-Glucose + Cellobiose (R02887, EC 3.2.1.21). Catalysed by beta-glucosidase: 138400288.
beta-D-Glucoside <=> D-Glucose. beta-D-Glucoside + H2O <=> D-Glucose + ROH (R03527, EC 3.2.1.21). Catalysed by beta-glucosidase: 138400288.
UDP-glucuronate <=> D-Glucuronate. UDP-glucuronate + H2O <=> UDP + D-Glucuronate (R08615, EC 2.4.1.17). Catalysed by glucuronosyltransferase: 138374863, 138381535, 138381551, 138381556, 138383295.
D-Glucuronolactone <=> D-Glucarate. D-Glucuronolactone + NAD+ + 2 H2O <=> D-Glucarate + NADH + H+ (R02957, EC 1.2.1.3). Catalysed by aldehyde dehydrogenase (NAD+): ALDH1B1, ALDH3A2, ALDH2; aldehyde dehydrogenase family 9 member A1: ALDH9A1; aldehyde dehydrogenase family 7 member A1: ALDH7A1.
(GlcNAc)3 (Man)3 (Asn)1 <=> (GlcNAc)3 (LFuc)1 (Man)3 (Asn)1. GDP-L-fucose + G00014 <=> GDP + G10770 (R09319, EC 2.4.1.68). Catalysed by glycoprotein 6-alpha-L-fucosyltransferase: FUT8.
(Gal)1 (GlcNAc)3 (LFuc)1 (Man)3 (Asn)1 <=> (Gal)1 (GlcNAc)2 (LFuc)1 (Man)3 (Asn)1. G13057 + H2O <=> N-Acetyl-D-glucosamine + G13058 (R09323, EC 3.2.1.52). Catalysed by hexosaminidase: HEXD (138392297).
Indole-3-acetaldehyde <=> Indole-3-acetate. Indole-3-acetaldehyde + NAD+ + H2O <=> Indole-3-acetate + NADH + H+ (R02678, EC 1.2.1.3). Catalysed by aldehyde dehydrogenase (NAD+): ALDH1B1, ALDH3A2, ALDH2; aldehyde dehydrogenase family 9 member A1: ALDH9A1; aldehyde dehydrogenase family 7 member A1: ALDH7A1.
L-Tryptophan <=> Indolepyruvate. L-Tryptophan + H2O + Oxygen <=> Indolepyruvate + Ammonia + Hydrogen peroxide (R00677, EC 1.4.3.2). Catalysed by L-amino-acid oxidase: IL4I1.
3,4-Dihydroxyphenylacetaldehyde <=> 3,4-Dihydroxyphenylacetate. 3,4-Dihydroxyphenylacetaldehyde + NAD+ + H2O <=> 3,4-Dihydroxyphenylacetate + NADH + H+ (R03300, EC 1.2.1.5). Catalysed by aldehyde dehydrogenase (NAD(P)+): ALDH3B1, 138384673, ALDH3A1.
3,4-Dihydroxyphenylacetaldehyde <=> 3,4-Dihydroxyphenylacetate. 3,4-Dihydroxyphenylacetaldehyde + NADP+ + H2O <=> 3,4-Dihydroxyphenylacetate + NADPH + H+ (R03302, EC 1.2.1.5). Catalysed by aldehyde dehydrogenase (NAD(P)+): ALDH3B1, 138384673, ALDH3A1.
L-Formylkynurenine <=> Formylanthranilate. L-Formylkynurenine + H2O <=> Formylanthranilate + L-Alanine (R03936, EC 3.7.1.3). Catalysed by kynureninase: KYNU.
Anthranilate <=> L-Kynurenine. L-Kynurenine + H2O <=> Anthranilate + L-Alanine (R00987, EC 3.7.1.3). Catalysed by kynureninase: KYNU.
L-Kynurenine <=> 4-(2-Aminophenyl)-2,4-dioxobutanoate. L-Kynurenine + 2-Oxoglutarate <=> 4-(2-Aminophenyl)-2,4-dioxobutanoate + L-Glutamate (R01956, EC 2.6.1.7). Catalysed by kynurenine---oxoglutarate transaminase / cysteine-S-conjugate beta-lyase / glutamine---phenylpyruvate transaminase: KYAT1, KYAT3.
3-Hydroxyanthranilate <=> Cinnavalininate. 2 3-Hydroxyanthranilate + 4 Oxygen <=> Cinnavalininate + 2 Superoxide + 2 Hydrogen peroxide + 2 H+ (R02670, EC 1.11.1.6). Catalysed by catalase: CAT.
Nicotinate D-ribonucleotide <=> Nicotinate. Nicotinate D-ribonucleotide + Diphosphate + ADP + Orthophosphate <=> Nicotinate + 5-Phospho-alpha-D-ribose 1-diphosphate + ATP + H2O + H+ (R01724, EC 6.3.4.21). Catalysed by nicotinate phosphoribosyltransferase: NAPRT (138381999).
Nicotinate D-ribonucleotide <=> Deamino-NAD+. Deamino-NAD+ + H2O <=> AMP + Nicotinate D-ribonucleotide (R03004, EC 3.6.1.22, 3.6.1.9). Catalysed by ectonucleotide pyrophosphatase/phosphodiesterase family member 1/3: ENPP3, ENPP1; NAD+ diphosphatase: NUDT13 (138376099), NUDT12 (138397996).
Nicotinate D-ribonucleotide <=> Nicotinate D-ribonucleoside. Nicotinate D-ribonucleotide + H2O <=> Nicotinate D-ribonucleoside + Orthophosphate (R03346, EC 3.1.3.5). Catalysed by 5'-nucleotidase: NT5C2, NT5C1A, NT5C, NT5M, NT5DC4, NT5C1B; 5'-nucleotidase: NT5E.
Nicotinate D-ribonucleotide <=> Nicotinate D-ribonucleoside. Nicotinate D-ribonucleotide + ADP <=> Nicotinate D-ribonucleoside + ATP (R03347, EC 2.7.1.173). Catalysed by nicotinamide/nicotinate riboside kinase: NMRK1 (138387203), NMRK2 (138401844).
NAD+ <=> Nicotinamide. NAD+ + H2O <=> Nicotinamide + ADP-ribose (R00102, EC 3.2.2.6). Catalysed by ADP-ribosyl cyclase 1: CD38 (138399995); ADP-ribosyl cyclase 2: BST1 (138399431).
NAD+ <=> NADP+. ATP + NAD+ <=> ADP + NADP+ (R00104, EC 2.7.1.23). Catalysed by NAD+ kinase: NADK (138379596), NADK2 (138397948).
NAD+ <=> Nicotinamide. NAD+ + Histone N6-acetyl-L-lysine + H2O <=> Nicotinamide + Histone-L-lysine + O-Acetyl-ADP-ribose + H+ (R10633, EC 2.3.1.286). Catalysed by NAD-dependent protein deacetylase sirtuin 2: SIRT2 (138375145); NAD-dependent protein deacetylase sirtuin 3: SIRT3 (138385461); NAD-dependent protein deacetylase sirtuin 5: SIRT5 (138398702); NAD-dependent protein deacetylase sirtuin 7: SIRT7 (138392287).
NAD+ <=> Nicotinamide. NAD+ + Protein N6-acetyl-L-lysine + H2O <=> Nicotinamide + Protein lysine + O-Acetyl-ADP-ribose + H+ (R10634, EC 2.3.1.286). Catalysed by NAD-dependent protein deacetylase sirtuin 2: SIRT2; NAD-dependent protein deacetylase sirtuin 3: SIRT3; NAD-dependent protein deacetylase sirtuin 5: SIRT5; NAD-dependent protein deacetylase sirtuin 7: SIRT7.
NAD+ <=> NADP+. NADPH + NAD+ + H+ <=> NADP+ + NADH + H+ (R13176, EC 7.1.1.1). Catalysed by proton-translocating NAD(P)+ transhydrogenase: NNT (138398324).
dGDP <=> dGTP. dGTP + Pyruvate <=> dGDP + Phosphoenolpyruvate (R01858, EC 2.7.1.40). Catalysed by pyruvate kinase: PKM; pyruvate kinase isozymes R/L: PKLR.
dCDP <=> dCMP. ATP + dCMP <=> ADP + dCDP (R01665, EC 2.7.4.14). Catalysed by UMP-CMP kinase: CMPK1.
dCDP <=> dCMP. dCDP + H2O <=> dCMP + Orthophosphate (R01667, EC 3.6.1.12). Catalysed by dCTP diphosphatase: DCTPP1.
Links Enzyme N6-(lipoyl)lysine + 4-Methyl-2-oxopentanoate and [Dihydrolipoyllysine-residue (2-methylpropanoyl)transferase] S-(3-methylbutanoyl)dihydrolipoyllysine. 4-Methyl-2-oxopentanoate + Enzyme N6-(lipoyl)lysine <=> [Dihydrolipoyllysine-residue (2-methylpropanoyl)transferase] S-(3-methylbutanoyl)dihydrolipoyllysine + CO2 (R01702, EC 1.2.4.4). Catalysed by 2-oxoisovalerate dehydrogenase E1 component subunit alpha: BCKDHA; 2-oxoisovalerate dehydrogenase E1 component subunit beta: BCKDHB.
L-Arginine <=> N(omega)-Hydroxyarginine. L-Arginine + Oxygen + NADPH + H+ <=> N(omega)-Hydroxyarginine + NADP+ + H2O (R00558, EC 1.14.13.39). Catalysed by nitric-oxide synthase, brain: NOS1 (138401873); nitric-oxide synthase, inducible: NOS2 (138391341); nitric-oxide synthase, endothelial: NOS3 (138377396).
N(omega)-Hydroxyarginine <=> Nitric oxide. NADPH + 2 N(omega)-Hydroxyarginine + 2 Oxygen + H+ <=> NADP+ + 2 Nitric oxide + 2 L-Citrulline + 2 H2O (R00111, EC 1.14.13.39). Catalysed by nitric-oxide synthase, brain: NOS1; nitric-oxide synthase, inducible: NOS2; nitric-oxide synthase, endothelial: NOS3.
4-Guanidinobutanoate <=> 4-Aminobutanoate. L-Arginine + 4-Aminobutanoate <=> L-Ornithine + 4-Guanidinobutanoate (R01989, EC 2.1.4.1). Catalysed by glycine amidinotransferase: GATM.
4-Aminobutanoate <=> Homocarnosine. ATP + L-Histidine + 4-Aminobutanoate <=> ADP + Orthophosphate + Homocarnosine (R01991, EC 6.3.2.11). Catalysed by carnosine synthase: CARNS1.
4-Aminobutanoate <=> Homocarnosine. Homocarnosine + H2O <=> 4-Aminobutanoate + L-Histidine (R01992, EC 3.4.13.18, 3.4.13.20). Catalysed by beta-Ala-His dipeptidase: CNDP1; cytosolic nonspecific dipeptidase: CNDP2.
4-Guanidinobutanoate <=> 4-Aminobutanoate. 4-Guanidinobutanoate + H2O <=> 4-Aminobutanoate + Urea (R01990, EC 3.5.3.7). Catalysed by taurocyamine/4-guanidinobutanoate/3-guanidinopropanoate hydrolase: AGMAT (138390464).
D-Arginine <=> 5-Guanidino-2-oxopentanoate. D-Arginine + H2O + Oxygen <=> 5-Guanidino-2-oxopentanoate + Ammonia + Hydrogen peroxide (R02923, EC 1.4.3.3). Catalysed by D-amino-acid oxidase: DAO.
L-Citrulline <=> L-Arginine. 2 L-Arginine + 4 Oxygen + 3 NADPH + 3 H+ <=> 2 Nitric oxide + 2 L-Citrulline + 3 NADP+ + 4 H2O (R00557, EC 1.14.13.39). Catalysed by nitric-oxide synthase, brain: NOS1; nitric-oxide synthase, inducible: NOS2; nitric-oxide synthase, endothelial: NOS3.
